469378.5 (emmamglass/ProbioticsAndWomensHealth): Lysine biosynthesis
Organism: Cryptobacterium curtum DSM 15641
11 reactions and 13 genes.
The model file names no subsystems; reactions are grouped by the subsystem or pathway that their identifiers have in BiGG, VMH, KEGG or MetaCyc, so a group may be only a fragment of its pathway.
The model names genes by KEGG entries, such as ccu:Ccur_03480. These are probably homologs, not this organism's own genes.

1. 2-Aminoadipic Aminotransferase (rxn17384_c), EC 2.6.1.39
   2-Oxoglutarate + L-2-Aminoadipate <-> L-Glutamate + 2-Oxoadipate  (cytosol)
   Genes: ccu:Ccur_03480 or kbs:EPA93_02230 or boa:Bovatus_02363 or sti:Sthe_2225

2. N-Succinyl-L-2,6-Diaminoheptanedioate:2-Oxoglutarate Amino-Transferase (rxn03087_c), EC 2.6.1.17
   2-Oxoglutarate + N-Succinyl-L-2,6-diaminopimelate <-> N-Succinyl-L-2-amino-6-oxopimelate + L-Glutamate  (cytosol)

3. Succinyl-Coa:2,3,4,5-Tetrahydropyridine-2,6-Dicarboxylate N-Succinyltransferase (rxn03031_c), EC 2.3.1.117
   H2O + Succinyl-CoA + tetrahydrodipicolinate <-> N-Succinyl-L-2-amino-6-oxopimelate + CoA  (cytosol)

4. (S)-2,3,4,5-tetrahydropyridine-2,6-dicarboxylate:NAD(P)+ oxidoreductase (rxn27816_c), EC 1.3.1.26
   tetrahydrodipicolinate + NAD <-> Dihydrodipicolinate + NADH + H+  (cytosol)
   Genes: ccu:Ccur_07590

5. (S)-2,3,4,5-tetrahydropyridine-2,6-dicarboxylate:NAD(P)+ oxidoreductase (rxn27815_c), EC 1.3.1.26
   NADP + tetrahydrodipicolinate <-> NADPH + H+ + Dihydrodipicolinate  (cytosol)
   Genes: ccu:Ccur_07590

6. N-Succinyl-LL-2,6-diaminoheptanedioate amidohydrolase (rxn01973_c), EC 3.5.1.18
   N-Succinyl-L-2,6-diaminopimelate + H2O <-> LL-2,6-Diaminopimelate + Succinate  (cytosol)
   Genes: tsv:DSM104635_01249 or ddt:AAY81_08785

7. LL-2,6-Diaminoheptanedioate 2-epimerase (rxn01974_c), EC 5.1.1.7
   LL-2,6-Diaminopimelate <-> meso-2,6-Diaminopimelate  (cytosol)

8. DAP-decarboxylase (rxn27788_c), EC 4.1.1.20
   meso-2,6-Diaminopimelate + H+ -> L-Lysine + CO2  (cytosol)
   Genes: ccu:Ccur_01670

9. Udp-N-Acetylmuramoyl-L-Alanyl-D-Glutamate:(L)-Meso-2,6-Diaminoheptanedioate Gamma-Ligase (Adp-Forming) (rxn02011_c), EC 6.3.2.13
   ATP + meso-2,6-Diaminopimelate + UDP-N-acetylmuramoyl-L-alanyl-D-glutamate -> UDP-N-acetylmuramoyl-L-alanyl-D-gamma-glutamyl-meso-2-6-diaminopimelate + ADP + Phosphate + H+  (cytosol)
   Genes: ccu:Ccur_09540

10. UDP-N-acetylmuramoyl-L-alanyl-D-glutamyl-meso-2,6-diaminopimeloyl-D-alanyl-D-alanine synthetase (rxn13914_c), EC 6.3.2.10, 6.3.2.15
   UDP-N-acetylmuramoyl-L-alanyl-D-gamma-glutamyl-meso-2-6-diaminopimelate + ATP + Ala-Ala <-> UDP-N-acetylmuramoyl-L-alanyl-D-glutamyl-6-carboxy-L-lysyl-D-alanyl- D-alanine + ADP + Phosphate + H+  (cytosol)
   Genes: halk:CUU95_12670 or ccu:Ccur_09530 or net:Neut_0908

11. meso-2,6-diaminoheptanedioate:NADP+ oxidoreductase (deaminating) (rxn01991_c), EC 1.4.1.16
   H2O + NADP + meso-2,6-Diaminopimelate <-> L-2-Amino-6-oxopimelate + NADPH + NH3 + H+  (cytosol)
   Genes: ccu:Ccur_13630

Genes: ccu:Ccur_03480, kbs:EPA93_02230, boa:Bovatus_02363, sti:Sthe_2225, ccu:Ccur_07590, halk:CUU95_12670, ccu:Ccur_09530, net:Neut_0908, ccu:Ccur_01670, ccu:Ccur_09540, tsv:DSM104635_01249, ddt:AAY81_08785, ccu:Ccur_13630